Lysine biosynthesis in Limosilactobacillus reuteri
Subsystem of Lactobacillus reuteri strain KLR2006 (Tjmoutinho/Lactobacillus), a genome-scale metabolic model of Limosilactobacillus reuteri. It holds 7 reactions and 4 genes.
The model file names no subsystems; reactions are grouped by the subsystem or pathway that their identifiers have in BiGG, VMH, KEGG or MetaCyc, so a group may be only a fragment of its pathway.

1. N6-Acetyl-LL-2,6-diaminoheptanedioate amidohydrolase (rxn01972_c), EC 3.5.1.47
   H2O + N-acetyl-LL-2,6-diaminopimelate <-> Acetate + LL-2,6-Diaminopimelate  (cytosol)
   Genes: 1598_._306_._peg_._1341

2. LL-2,6-Diaminoheptanedioate 2-epimerase (rxn01974_c), EC 5.1.1.7
   LL-2,6-Diaminopimelate <-> meso-2,6-Diaminopimelate  (cytosol)
   Genes: 1598_._306_._peg_._1337

3. meso-2,6-diaminoheptanedioate carboxy-lyase (L-lysine-forming) (rxn00313_c), EC 4.1.1.20
   H+ + meso-2,6-Diaminopimelate <-> CO2 + L-Lysine  (cytosol)
   Genes: 1598_._306_._peg_._1339

4. UDP-N-acetylmuramoyl-L-alanyl-D-glutamate:(L)-meso-2,6-diaminoheptanedioate gamma-ligase (ADP-forming) (rxn02011_c), EC 6.3.2.13
   ATP + meso-2,6-Diaminopimelate + UDP-N-acetylmuramoyl-L-alanyl-D-glutamate -> ADP + Phosphate + H+ + UDP-N-acetylmuramoyl-L-alanyl-D-gamma-glutamyl-meso-2-6-diaminopimelate  (cytosol)

5. UDP-N-acetylmuramoyl-L-alanyl-D-glutamyl-meso-2,6-diaminoheptanedioate:D-alanyl-D-alanine ligase(ADP-forming) (rxn03164_c), EC 6.3.2.10, 6.3.2.15
   ATP + Ala-Ala + UDP-N-acetylmuramoyl-L-alanyl-D-gamma-glutamyl-meso-2-6-diaminopimelate -> ADP + Phosphate + H+ + UDP-N-acetylmuramoyl-L-alanyl-D-glutamyl-6-carboxy-L-lysyl-D-alanyl- D-alanine  (cytosol)

6. rxn03012 (rxn03012_c), EC 3.5.99.-
   L-2-Amino-6-oxopimelate -> H2O + H+ + tetrahydrodipicolinate  (cytosol)

7. Acetyl-CoA:L-2,3,4,5-tetrahydrodipicolinate N2-acetyltransferase (rxn03030_c), EC 2.3.1.89
   H2O + Acetyl-CoA + tetrahydrodipicolinate <-> CoA + L-2-Acetamido-6-oxopimelate  (cytosol)
   Genes: 1598_._306_._peg_._1340

Genes: 1598_._306_._peg_._1340, 1598_._306_._peg_._1337, 1598_._306_._peg_._1341, 1598_._306_._peg_._1339